Phenylalanine, tyrosine and tryptophan biosynthesis in Yarrowia lipolytica CLIB122
Subsystem of iYALi4_balanced (jdtibochab/sensitivityAnalysis), a genome-scale metabolic model of Yarrowia lipolytica CLIB122. It holds 26 reactions and 17 genes.

1. 2-deoxy-D-arabino-heptulosonate 7-phosphate synthetase (20)
   H2O + D-Erythrose 4-phosphate + Phosphoenolpyruvate -> 2-Dehydro-3-deoxy-D-arabino-heptonate 7-phosphate + Phosphate  (mitochondrion)
   Genes: YALI0B20020g or YALI0C06952g Closed in the default model.

2. 3-deoxy-D-arabino-heptulosonate 7-phosphate synthetase (42)
   H2O + D-Erythrose 4-phosphate + Phosphoenolpyruvate -> Phosphate + 2-Dehydro-3-deoxy-D-arabino-heptonate 7-phosphate  (cytosol)
   Genes: YALI0B20020g or YALI0C06952g

3. 3-dehydroquinate synthase (40)
   2-Dehydro-3-deoxy-D-arabino-heptonate 7-phosphate -> Phosphate + 3-Dehydroquinate  (cytosol)
   Genes: YALI0F12639g

4. 3-dehydroquinate dehydratase (39)
   3-Dehydroquinate -> H2O + 3-Dehydroshikimate  (cytosol)
   Genes: YALI0F12639g

5. shikimate dehydrogenase (996)
   H+ + NADPH + 3-Dehydroshikimate -> NADP+ + Shikimate  (cytosol)
   Genes: YALI0F12639g

6. shikimate kinase (997)
   ATP + Shikimate -> H+ + Shikimate 5-phosphate + ADP  (cytosol)
   Genes: YALI0F12639g

7. 3-phosphoshikimate 1-carboxyvinyltransferase (65)
   Phosphoenolpyruvate + Shikimate 5-phosphate -> Phosphate + 5-O-(1-Carboxyvinyl)-3-phosphoshikimate  (cytosol)
   Genes: YALI0F12639g

8. chorismate synthase (279)
   5-O-(1-Carboxyvinyl)-3-phosphoshikimate -> Phosphate + Chorismate  (cytosol)
   Genes: YALI0D17930g

9. anthranilate synthase (203)
   Chorismate + L-Glutamine -> Pyruvate + H+ + L-Glutamate + Anthranilate  (cytosol)
   Genes: YALI0E14751g and YALI0D11110g

10. anthranilate phosphoribosyltransferase (202)
   5-Phospho-alpha-D-ribose 1-diphosphate + Anthranilate -> Diphosphate + N-(5-Phospho-D-ribosyl)anthranilate  (cytosol)
   Genes: YALI0D27170g

11. phosphoribosylanthranilate isomerase (913)
   N-(5-Phospho-D-ribosyl)anthranilate -> 1-(2-Carboxyphenylamino)-1-deoxy-D-ribulose 5-phosphate  (cytosol)
   Genes: YALI0B07667g

12. indole-3-glycerol-phosphate synthase (566)
   H+ + 1-(2-Carboxyphenylamino)-1-deoxy-D-ribulose 5-phosphate -> H2O + CO2 + C'-(3-Indolyl)-glycerol 3-phosphate  (cytosol)
   Genes: YALI0D11110g

13. tryptophan synthase (indoleglycerol phosphate) (1055)
   L-Serine + C'-(3-Indolyl)-glycerol 3-phosphate -> H2O + Glyceraldehyde 3-phosphate + L-Tryptophan  (cytosol)
   Genes: YALI0F24893g

14. tryptophan transaminase (2118)
   L-Tryptophan + Phenylpyruvate -> L-Phenylalanine + Indolepyruvate  (cytosol)
   Genes: YALI0C05258g

15. phenylalanine transaminase (851)
   2-Oxoglutarate + L-Phenylalanine <-> L-Glutamate + Phenylpyruvate  (cytosol)
   Genes: YALI0E20977g

16. tyrosine transaminase (1063)
   L-Glutamate + 2-Hydroxy-3-(4-hydroxyphenyl)propenoate <-> 2-Oxoglutarate + L-Tyrosine  (cytosol)
   Genes: YALI0E20977g

17. tyrosine transaminase (2119)
   L-Alanine + 2-Hydroxy-3-(4-hydroxyphenyl)propenoate <-> Pyruvate + L-Tyrosine  (cytosol)
   Genes: YALI0C05258g

18. phenylalanine transaminase (2117)
   Pyruvate + L-Phenylalanine <-> L-Alanine + Phenylpyruvate  (cytosol)
   Genes: YALI0C05258g

19. chorismate mutase (278)
   Chorismate -> Prephenate  (cytosol)
   Genes: YALI0E17479g

20. prephenate dehydratase (938)
   H+ + Prephenate -> H2O + CO2 + Phenylpyruvate  (cytosol)
   Genes: YALI0B17336g

21. prephenate dehydrogenase (NADP) (939)
   NADP+ + Prephenate -> NADPH + CO2 + 2-Hydroxy-3-(4-hydroxyphenyl)propenoate  (cytosol)
   Genes: YALI0F17644g

22. 4-hydroxyphenylpyruvate dioxygenase (yli0035)
   O2 + 2-Hydroxy-3-(4-hydroxyphenyl)propenoate -> CO2 + Homogentisate  (cytosol)
   Genes: YALI0B21846g

23. homogentisate 1,2-dioxygenase (yli0036)
   O2 + Homogentisate -> H+ + 4 Maleylacetoacetate  (cytosol)

24. maleylacetoacetate isomerase (yli0037)
   4 Maleylacetoacetate <-> 4 Fumarylacetoacetate  (cytosol)

25. fumarylacetoacetase (yli0038)
   H2O + 4 Fumarylacetoacetate -> H+ + Fumarate + Acetoacetate  (cytosol)

26. tyrosine transaminase (1065)
   L-Glutamate + 2-Hydroxy-3-(4-hydroxyphenyl)propenoate -> 2-Oxoglutarate + L-Tyrosine  (peroxisome)
   Genes: YALI0B02178g or YALI0F29337g

Genes: YALI0B20020g, YALI0C06952g, YALI0F12639g, YALI0D27170g, YALI0E14751g, YALI0D11110g, YALI0E17479g, YALI0D17930g, YALI0E20977g, YALI0B07667g, YALI0B17336g, YALI0F17644g, YALI0F24893g, YALI0B02178g, YALI0F29337g, YALI0C05258g, YALI0B21846g